One subsystem of HS (PaulineGHG/aucomana), a genome-scale metabolic model of an organism or community that the file does not name: 5 reactions and 55 genes.

reaction | equation | compartment | EC | gene rule | PMID
RXN-16992 | D-tagatofuranose 6-phosphate ⇌ keto-D-tagatose 6-phosphate | cytosol | - | - | -
galactitol-1-phosphate 5-dehydrogenase | galactitol 1-phosphate + NAD+ ⇌ keto-D-tagatose 6-phosphate + NADH + H+ | cytosol | - | EcHS_A2227 | -
putative tagatose-6-phosphate kinase | D-tagatofuranose 6-phosphate + ATP → H+ + D-tagatofuranose 1,6-bisphosphate + ADP | cytosol | - | (EcHS_A3322) or (EcHS_A2231) | -
D-tagatose-bisphosphate aldolase, class II, non-catalytic subunit | D-tagatofuranose 1,6-bisphosphate → glycerone phosphate + D-glyceraldehyde 3-phosphate | cytosol | - | (EcHS_A2232) or (EcHS_A3322) or (EcHS_A2231) or (EcHS_A3329) or (EcHS_A4105) | -
PTS system, glucitol/sorbitol-specific, IIB component | galactitol [extracellular] + an [HPr protein]-Nπ-phospho-L-histidine [cytosol] → an [HPr]-L-histidine [cytosol] + galactitol 1-phosphate [cytosol] | several | - | (EcHS_A4183) or (EcHS_A1820) or (EcHS_A2524) or (EcHS_A4128) or (EcHS_A2306) or (EcHS_A1620) or (EcHS_A2840) or (EcHS_A2229) or (EcHS_A2523) or (EcHS_A2230) or (EcHS_A2304) or (EcHS_A2565) or (EcHS_A2838) or (EcHS_A4182) or (EcHS_A1908) or (EcHS_A1618) or (EcHS_A3332) or (EcHS_A3397) or (EcHS_A1696) or (EcHS_A3090) or (EcHS_A3330) or (EcHS_A3936) or (EcHS_A1223) or (EcHS_A3323) or (EcHS_A3331) or (EcHS_A0723) or (EcHS_A0133) or (EcHS_A3326) or (EcHS_A2551) or (EcHS_A1819) or (EcHS_A2839) or (EcHS_A2851) or (EcHS_A1619) or (EcHS_A4184) or (EcHS_A2552) or (EcHS_A3806) or (EcHS_A4187) or (EcHS_A2228) or (EcHS_A1907) or (EcHS_A1909) or (EcHS_A2520) or (EcHS_A4494) or (EcHS_A4438) or (EcHS_A4439) or (EcHS_A3894) or (EcHS_A0407) or (EcHS_A0778) or (EcHS_A4127) or (EcHS_A2550) | -

Subsystem: galactitol degradation